One subsystem of AGORA2 Enterococcus faecalis B3031, a genome-scale metabolic model of Enterococcus faecalis B3031, version 2.01: 3 reactions and 1 gene.

1. Myo-Inositol 1-Phosphatase, EC 3.1.3.25
   Water + 1D-myo-inositol 1-phosphate(2-) → myo-inositol + hydrogenphosphate  (cytosol)
   Genes: SA7_RS15640

2. Myo-Inositol 3-Phosphatase, EC 3.1.3.25
   Water + 1D-myo-inositol 3-phosphate(2-) → myo-inositol + hydrogenphosphate  (cytosol)
   Genes: SA7_RS15640

3. Myo-Inositol 4-Phosphatase, EC 3.1.3.25
   Water + 1D-myo-inositol 4-phosphate(2-) → myo-inositol + hydrogenphosphate  (cytosol)
   Genes: SA7_RS15640

Subsystem: Inositol phosphate metabolism